# Biosynthesis of nucleotide sugars - Pseudomonas nitroreducens
KEGG pathway pnt01250
Organism: Pseudomonas nitroreducens (Prokaryotes > Bacteria > other Gammaproteobacteria > Pseudomonas)
The steps and any description are KEGG's general ones. This genome's genes are matched to them by orthology.
Class: Pathway map

[UDP-MurNAc biosynthesis, Fru-6P => UDP-MurNAc (module M00995, complete in this genome)]
1) D-Fructose 6-phosphate => D-Glucosamine 6-phosphate. L-Glutamine + D-Fructose 6-phosphate <=> L-Glutamate + D-Glucosamine 6-phosphate (R00768, EC 2.6.1.16). Catalysed by glutamine---fructose-6-phosphate transaminase (isomerizing): glmS (G5B91_01025).
2) D-Glucosamine 6-phosphate => alpha-D-Glucosamine 1-phosphate. alpha-D-Glucosamine 1-phosphate <=> D-Glucosamine 6-phosphate (R02060, EC 5.4.2.10). Catalysed by phosphoglucosamine mutase: glmM (G5B91_28155).
3) alpha-D-Glucosamine 1-phosphate => N-Acetyl-alpha-D-glucosamine 1-phosphate. Acetyl-CoA + alpha-D-Glucosamine 1-phosphate <=> CoA + N-Acetyl-alpha-D-glucosamine 1-phosphate (R05332, EC 2.3.1.157). Catalysed by bifunctional UDP-N-acetylglucosamine pyrophosphorylase / glucosamine-1-phosphate N-acetyltransferase: glmU (G5B91_32490).
4) N-Acetyl-alpha-D-glucosamine 1-phosphate => UDP-N-acetyl-alpha-D-glucosamine. UTP + N-Acetyl-alpha-D-glucosamine 1-phosphate <=> Diphosphate + UDP-N-acetyl-alpha-D-glucosamine (R00416, EC 2.7.7.23). Catalysed by bifunctional UDP-N-acetylglucosamine pyrophosphorylase / glucosamine-1-phosphate N-acetyltransferase: glmU.
5) UDP-N-acetyl-alpha-D-glucosamine => UDP-N-acetyl-3-(1-carboxyvinyl)-D-glucosamine. Phosphoenolpyruvate + UDP-N-acetyl-alpha-D-glucosamine <=> UDP-N-acetyl-3-(1-carboxyvinyl)-D-glucosamine + Orthophosphate (R00660, EC 2.5.1.7). Catalysed by UDP-N-acetylglucosamine 1-carboxyvinyltransferase: murA (G5B91_05900).
6) UDP-N-acetyl-3-(1-carboxyvinyl)-D-glucosamine => UDP-N-acetylmuramate. UDP-N-acetylmuramate + NAD+ <=> UDP-N-acetyl-3-(1-carboxyvinyl)-D-glucosamine + NADH + H+ (R03191, EC 1.3.1.98). Catalysed by UDP-N-acetylmuramate dehydrogenase: murB (G5B91_21865). Alternatively: UDP-N-acetylmuramate + NADP+ <=> UDP-N-acetyl-3-(1-carboxyvinyl)-D-glucosamine + NADPH + H+ (R03192, EC 1.3.1.98). Catalysed by UDP-N-acetylmuramate dehydrogenase: murB.

[ADP-LDmanHep biosynthesis, sedoheptulose-7P => ADP-LDmanHep (module M00064, complete in this genome)]
1) Sedoheptulose 7-phosphate <=> D-glycero-beta-D-manno-Heptose 7-phosphate (R05645, EC 5.3.1.28). Catalysed by D-sedoheptulose 7-phosphate isomerase: G5B91_06040.
2) D-glycero-beta-D-manno-Heptose 7-phosphate => D-glycero-beta-D-manno-Heptose 1,7-bisphosphate. ATP + D-glycero-beta-D-manno-Heptose 7-phosphate <=> ADP + D-glycero-beta-D-manno-Heptose 1,7-bisphosphate (R05646, EC 2.7.1.167). Catalysed by D-beta-D-heptose 7-phosphate kinase / D-beta-D-heptose 1-phosphate adenosyltransferase: hldE (G5B91_29670).
3) D-glycero-beta-D-manno-Heptose 1,7-bisphosphate => D-glycero-beta-D-manno-Heptose 1-phosphate. D-glycero-beta-D-manno-Heptose 1,7-bisphosphate + H2O <=> D-glycero-beta-D-manno-Heptose 1-phosphate + Orthophosphate (R05647, EC 3.1.3.82). Catalysed by D-glycero-D-manno-heptose 1,7-bisphosphate phosphatase: gmhB (G5B91_00030).
4) D-glycero-beta-D-manno-Heptose 1-phosphate => ADP-D-glycero-beta-D-manno-heptose. ATP + D-glycero-beta-D-manno-Heptose 1-phosphate <=> Diphosphate + ADP-D-glycero-beta-D-manno-heptose (R05644, EC 2.7.7.70). Catalysed by D-beta-D-heptose 7-phosphate kinase / D-beta-D-heptose 1-phosphate adenosyltransferase: hldE.
5) ADP-D-glycero-beta-D-manno-heptose <=> ADP-L-glycero-beta-D-manno-heptose (R05176, EC 5.1.3.20). Catalysed by ADP-L-glycero-D-manno-heptose 6-epimerase: rfaD (G5B91_23795).

[CMP-KDO biosynthesis, ribulose-5P => CMP-KDO (module M00063, complete in this genome)]
1) D-Ribulose 5-phosphate => D-Arabinose 5-phosphate. D-Arabinose 5-phosphate <=> D-Ribulose 5-phosphate (R01530, EC 5.3.1.13). Catalysed by arabinose-5-phosphate isomerase: G5B91_05865.
2) D-Arabinose 5-phosphate => 3-Deoxy-D-manno-octulosonate 8-phosphate. 3-Deoxy-D-manno-octulosonate 8-phosphate + Orthophosphate <=> Phosphoenolpyruvate + D-Arabinose 5-phosphate + H2O (R03254, EC 2.5.1.55). Catalysed by 2-dehydro-3-deoxyphosphooctonate aldolase (KDO 8-P synthase): kdsA (G5B91_09410).
3) 3-Deoxy-D-manno-octulosonate 8-phosphate => 3-Deoxy-D-manno-octulosonate. 3-Deoxy-D-manno-octulosonate 8-phosphate + H2O <=> 3-Deoxy-D-manno-octulosonate + Orthophosphate (R03350, EC 3.1.3.45). Catalysed by 3-deoxy-D-manno-octulosonate 8-phosphate phosphatase (KDO 8-P phosphatase): G5B91_05860.
4) 3-Deoxy-D-manno-octulosonate => CMP-3-deoxy-D-manno-octulosonate. CTP + 3-Deoxy-D-manno-octulosonate <=> Diphosphate + CMP-3-deoxy-D-manno-octulosonate (R03351, EC 2.7.7.38). Catalysed by 3-deoxy-manno-octulosonate cytidylyltransferase (CMP-KDO synthetase): kdsB (G5B91_21875).

[Und-P-alpha-L-Ara4N biosynthesis, UDP-Glc => UDP-L-Ara4FN => Und-P-alpha-L-Ara4N (module M00761, complete in this genome)]
1) UDP-glucose => UDP-glucuronate. UDP-glucose + H2O + 2 NAD+ <=> UDP-glucuronate + 2 NADH + 2 H+ (R00286, EC 1.1.1.22). Catalysed by UDPglucose 6-dehydrogenase: G5B91_05450.
2) UDP-glucuronate => UDP-L-Ara4O. UDP-glucuronate + NAD+ <=> UDP-L-Ara4O + CO2 + NADH + H+ (R07658, EC 1.1.1.305). Catalysed by UDP-4-amino-4-deoxy-L-arabinose formyltransferase / UDP-glucuronic acid dehydrogenase (UDP-4-keto-hexauronic acid decarboxylating): arnA (G5B91_05475).
3) UDP-L-Ara4O => UDP-L-Ara4N. UDP-L-Ara4O + L-Glutamate <=> UDP-L-Ara4N + 2-Oxoglutarate (R07659, EC 2.6.1.87). Catalysed by UDP-4-amino-4-deoxy-L-arabinose-oxoglutarate aminotransferase: arnB (G5B91_05485).
4) UDP-L-Ara4N => UDP-L-Ara4FN. 10-Formyltetrahydrofolate + UDP-L-Ara4N <=> Tetrahydrofolate + UDP-L-Ara4FN (R07660, EC 2.1.2.13). Catalysed by UDP-4-amino-4-deoxy-L-arabinose formyltransferase / UDP-glucuronic acid dehydrogenase (UDP-4-keto-hexauronic acid decarboxylating): arnA.
5) UDP-L-Ara4FN => Undecaprenyl phosphate alpha-L-Ara4FN. UDP-L-Ara4FN + di-trans,poly-cis-Undecaprenyl phosphate <=> Undecaprenyl phosphate alpha-L-Ara4FN + UDP (R07661, EC 2.4.2.53). Catalysed by undecaprenyl-phosphate 4-deoxy-4-formamido-L-arabinose transferase: arnC (G5B91_05480).
6) Undecaprenyl phosphate alpha-L-Ara4FN => Undecaprenyl phosphate alpha-L-Ara4N. Undecaprenyl phosphate alpha-L-Ara4FN + H2O <=> Undecaprenyl phosphate alpha-L-Ara4N + Formate (R07662, EC 3.5.1.-). Catalysed by undecaprenyl phosphate-alpha-L-ara4FN deformylase: G5B91_05470.

[dTDP-L-Rha biosynthesis, Glc-1P => dTDP-L-Rha (module M00793, complete in this genome)]
1) D-Glucose 1-phosphate => dTDP-glucose. dTTP + D-Glucose 1-phosphate <=> Diphosphate + dTDP-glucose (R02328, EC 2.7.7.24). Catalysed by glucose-1-phosphate thymidylyltransferase: rfbA (G5B91_30470), rfbA (G5B91_31000).
2) dTDP-glucose => dTDP-4-oxo-6-deoxy-D-glucose. dTDP-glucose <=> dTDP-4-oxo-6-deoxy-D-glucose + H2O (R06513, EC 4.2.1.46). Catalysed by dTDP-glucose 4,6-dehydratase: rfbB (G5B91_30460).
3) dTDP-4-oxo-6-deoxy-D-glucose <=> dTDP-4-dehydro-beta-L-rhamnose (R06514, EC 5.1.3.13). Catalysed by dTDP-4-dehydrorhamnose 3,5-epimerase: rfbC (G5B91_30475).
4) dTDP-4-dehydro-beta-L-rhamnose => dTDP-L-rhamnose. dTDP-L-rhamnose + NADP+ <=> dTDP-4-dehydro-beta-L-rhamnose + NADPH + H+ (R02777, EC 1.1.1.133). Catalysed by dTDP-4-dehydrorhamnose reductase: G5B91_03750, rfbD (G5B91_30465).

[UDP-MurNAc biosynthesis, anhMurNAc => UDP-MurNAc (module M00996, complete in this genome)]
1) 1,6-Anhydro-N-acetyl-beta-muramate => N-Acetylmuramic acid 6-phosphate. ATP + 1,6-Anhydro-N-acetyl-beta-muramate + H2O <=> ADP + N-Acetylmuramic acid 6-phosphate (R12755, EC 2.7.1.170). Catalysed by anhydro-N-acetylmuramic acid kinase: G5B91_03315.
2) N-Acetylmuramic acid 6-phosphate => N-Acetylmuramate. N-Acetylmuramic acid 6-phosphate + H2O <=> N-Acetylmuramate + Orthophosphate (R11785, EC 3.1.3.105). Catalysed by N-acetyl-D-muramate 6-phosphate phosphatase: mupP (G5B91_23525).
3) N-Acetylmuramate => N-Acetylmuramic acid alpha-1-phosphate. N-Acetylmuramate + ATP <=> N-Acetylmuramic acid alpha-1-phosphate + ADP (R11024, EC 2.7.1.221). Catalysed by N-acetylmuramate 1-kinase: G5B91_03055, G5B91_14915.
4) N-Acetylmuramic acid alpha-1-phosphate => UDP-N-acetylmuramate. N-Acetylmuramic acid alpha-1-phosphate + UTP <=> UDP-N-acetylmuramate + Diphosphate (R11025, EC 2.7.7.99). Catalysed by N-acetyl-alpha-D-muramate 1-phosphate uridylyltransferase: G5B91_03060.

[UDP-Glc biosynthesis, Glc => UDP-Glc (module M00549, complete in this genome)]
1) alpha-D-Glucose => alpha-D-Glucose 6-phosphate. ATP + alpha-D-Glucose <=> ADP + alpha-D-Glucose 6-phosphate (R01786, EC 2.7.1.2). Catalysed by glucokinase: G5B91_10290.
2) alpha-D-Glucose 6-phosphate => D-Glucose 1-phosphate. D-Glucose 1-phosphate <=> alpha-D-Glucose 6-phosphate (R00959, EC 5.4.2.2). Catalysed by phosphomannomutase / phosphoglucomutase: G5B91_31420.
3) D-Glucose 1-phosphate => UDP-glucose. UTP + D-Glucose 1-phosphate <=> Diphosphate + UDP-glucose (R00289, EC 2.7.7.9). Catalysed by UTP--glucose-1-phosphate uridylyltransferase: galU (G5B91_17435).

[UDP-QuiNAc biosynthesis, UDP-GlcNAc => UDP-QuiNAc (module M01009, complete in this genome)]
1) UDP-N-acetyl-alpha-D-glucosamine => UDP-2-acetamido-4-dehydro-2,6-dideoxyglucose. UDP-N-acetyl-alpha-D-glucosamine <=> UDP-2-acetamido-4-dehydro-2,6-dideoxyglucose + H2O (R10266, EC 4.2.1.135). Catalysed by UDP-N-acetylglucosamine 4,6-dehydratase: G5B91_22645.
2) UDP-2-acetamido-4-dehydro-2,6-dideoxyglucose => UDP-2-acetamido-2,6-dideoxy-alpha-D-glucose. UDP-2-acetamido-4-dehydro-2,6-dideoxyglucose + NADPH + H+ <=> UDP-2-acetamido-2,6-dideoxy-alpha-D-glucose + NADP+ (R12556, EC 1.1.1.426). Catalysed by UDP-N-acetyl-alpha-D-quinovosamine dehydrogenase: G5B91_22655. Alternatively: UDP-2-acetamido-4-dehydro-2,6-dideoxyglucose + NADH + H+ <=> UDP-2-acetamido-2,6-dideoxy-alpha-D-glucose + NAD+ (R12760, EC 1.1.1.426). Catalysed by UDP-N-acetyl-alpha-D-quinovosamine dehydrogenase: G5B91_22655.

[GDP-Man biosynthesis, Fru-6P => GDP-Man (module M01000, complete in this genome)]
1) D-Fructose 6-phosphate <=> D-Mannose 6-phosphate. D-Mannose 6-phosphate <=> D-Fructose 6-phosphate (R00772, EC 5.3.1.8). Catalysed by mannose-1-phosphate guanylyltransferase / mannose-6-phosphate isomerase: G5B91_00525, G5B91_26215.
2) D-Mannose 6-phosphate <=> D-Mannose 1-phosphate (R01818, EC 5.4.2.8). Catalysed by phosphomannomutase / phosphoglucomutase: G5B91_31420.
3) D-Mannose 1-phosphate => GDP-mannose. GTP + D-Mannose 1-phosphate <=> Diphosphate + GDP-mannose (R00885, EC 2.7.7.13). Catalysed by mannose-1-phosphate guanylyltransferase / mannose-6-phosphate isomerase: G5B91_00525, G5B91_26215.

[GDP-DDmanHep biosynthesis, sedoheptulose-7P => GDP-DDmanHep (module M01028, partly present)]
1) Sedoheptulose 7-phosphate <=> D-glycero-alpha-D-manno-Heptose 7-phosphate (R09769, EC 5.3.1.28). Catalysed by D-sedoheptulose 7-phosphate isomerase: G5B91_06040.
2) D-glycero-alpha-D-manno-Heptose 7-phosphate => D-glycero-alpha-D-manno-Heptose 1,7-bisphosphate. Reaction R09770. No gene is listed for this step.
3) D-glycero-alpha-D-manno-Heptose 1,7-bisphosphate => D-glycero-alpha-D-manno-Heptose 1-phosphate. D-glycero-alpha-D-manno-Heptose 1,7-bisphosphate + H2O <=> D-glycero-alpha-D-manno-Heptose 1-phosphate + Orthophosphate (R09771, EC 3.1.3.83). Catalysed by D-glycero-D-manno-heptose 1,7-bisphosphate phosphatase: gmhB.
4) D-glycero-alpha-D-manno-Heptose 1-phosphate => GDP-D-glycero-alpha-D-manno-heptose. Reaction R09772. No gene is listed for this step.

[Further reactions]
  CDP-4-dehydro-6-deoxy-D-glucose => CDP-4-dehydro-3,6-dideoxy-D-glucose. CDP-4-dehydro-3,6-dideoxy-D-glucose + NAD+ + H2O <=> CDP-4-dehydro-6-deoxy-D-glucose + NADH + H+ (R03391, EC 1.17.1.1). Catalysed by CDP-4-dehydro-6-deoxyglucose reductase, E3: G5B91_01895.
  CDP-4-dehydro-6-deoxy-D-glucose => CDP-4-dehydro-3,6-dideoxy-D-glucose. CDP-4-dehydro-3,6-dideoxy-D-glucose + NADP+ + H2O <=> CDP-4-dehydro-6-deoxy-D-glucose + NADPH + H+ (R03392, EC 1.17.1.1). Catalysed by CDP-4-dehydro-6-deoxyglucose reductase, E3: G5B91_01895.
  UDP-N-acetyl-alpha-D-glucosamine <=> UDP-N-acetyl-D-mannosamine (R00420, EC 5.1.3.14). Catalysed by UDP-N-acetylglucosamine 2-epimerase (non-hydrolysing): wecB (G5B91_09195), wecB (G5B91_23240).
  UDP-glucose <=> UDP-alpha-D-galactose (R00291, EC 5.1.3.2). Catalysed by UDP-glucose 4-epimerase: G5B91_03755, galE (G5B91_05395), G5B91_32405.
  GDP-mannose => GDP-D-mannuronate. GDP-mannose + H2O + 2 NAD+ <=> GDP-D-mannuronate + 2 NADH + 2 H+ (R00880, EC 1.1.1.132). Catalysed by GDP-mannose 6-dehydrogenase: G5B91_26160.
  alpha-D-Glucose 6-phosphate <=> D-Fructose 6-phosphate (R13199, EC 5.3.1.9). Catalysed by glucose-6-phosphate isomerase: pgi (G5B91_28040).
  N-Acetyl-D-glucosamine => N-Acetyl-alpha-D-glucosamine 1-phosphate. N-Acetyl-D-glucosamine + ATP <=> N-Acetyl-alpha-D-glucosamine 1-phosphate + ADP (R08968, EC 2.7.1.162, 2.7.1.-). Catalysed by N-acetylmuramate 1-kinase: G5B91_03055, G5B91_14915.

[Modules complete in this genome]
  CMP-KDO biosynthesis, ribulose-5P => CMP-KDO (M00063)
  ADP-LDmanHep biosynthesis, sedoheptulose-7P => ADP-LDmanHep (M00064)
  UDP-Glc biosynthesis, Glc => UDP-Glc (M00549)
  Und-P-alpha-L-Ara4N biosynthesis, UDP-Glc => UDP-L-Ara4FN => Und-P-alpha-L-Ara4N (M00761)
  dTDP-L-Rha biosynthesis, Glc-1P => dTDP-L-Rha (M00793)
  UDP-GlcNAc biosynthesis, prokaryotes, Fru-6P => UDP-GlcNAc (M00909)
  UDP-MurNAc biosynthesis, Fru-6P => UDP-MurNAc (M00995)
  UDP-QuiNAc biosynthesis, UDP-GlcNAc => UDP-QuiNAc (M01009)
  UDP-MurNAc biosynthesis, anhMurNAc => UDP-MurNAc (M00996)
  GDP-Man biosynthesis, Fru-6P => GDP-Man (M01000)
